# Non-homologous end-joining - Pseudonocardia sp. AL041005-10
KEGG pathway psea03450
Organism: Pseudonocardia sp. AL041005-10 (Prokaryotes > Bacteria > Actinomycetota > Pseudonocardia)
Derived from the reference map by orthology, which does not show that the pathway is active here.
Class: Genetic Information Processing > Replication and repair

## Genes
  WY02_17945: DNA repair protein [K10979]
  WY02_27745: ATP-dependent DNA ligase [K01971; EC 6.5.1.1]
  WY02_17950: DNA ligase [K01971; EC 6.5.1.1]
  WY02_02275: ATP-dependent DNA ligase [K01971; EC 6.5.1.1]
